Path2Models BMID000000142741: Thiamine metabolism
Organism: Neisseria meningitidis serogroup B (strain M04-240196)
9 reactions and 7 genes.
The model assigns no subsystems; reactions are grouped by the KEGG pathway of their KEGG reaction, so a group may be only a fragment of its pathway. Arrows are two-way because the pipeline did not curate directions.

1. glycine oxidase, EC 1.4.3.19
   2-iminoacetate <=> glycine  (intracellular)
   Genes: NMBM04240196_2010

2. L-cysteine:[ThiI] sulfurtransferase, EC 2.8.1.7
   L-cysteine zwitterion + [Enzyme]-cysteine <=> L-alanine zwitterion + [Enzyme]-S-sulfanylcysteine  (intracellular)
   Genes: NMBM04240196_0827

3. ATP:4-amino-2-methyl-5-phosphomethylpyrimidine phosphotransferase, EC 2.7.4.7
   2-Methyl-4-amino-5-hydroxymethylpyrimidine diphosphate + ADP <=> ATP + 4-amino-2-methyl-5-phosphonatomethylpyrimidine(2-)  (intracellular)
   Genes: NMBM04240196_0608

4. ATP:4-amino-5-hydroxymethyl-2-methylpyrimidine 5-phosphotransferase, EC 2.7.1.49
   H(+) + ADP + 4-amino-2-methyl-5-phosphonatomethylpyrimidine(2-) <=> ATP + 4-amino-5-hydroxymethyl-2-methylpyrimidine  (intracellular)
   Genes: NMBM04240196_0608

5. R03472
   4-amino-5-hydroxymethyl-2-methylpyrimidine <=> 5-amino-1-(5-phosphonato-D-ribosyl)imidazol-3-ium  (intracellular)
   Genes: NMBM04240196_1982

6. 2-methyl-4-amino-5-hydroxymethylpyrimidine-diphosphate:4-methyl-5-(2-phosphoethyl)-thiazole 2-methyl-4-aminopyridine-5-methenyltransferase, EC 2.5.1.3
   H(+) + 2-Methyl-4-amino-5-hydroxymethylpyrimidine diphosphate + 4-methyl-5-(2-phosphonatooxyethyl)thiazole(2-) <=> diphosphate(3-) + thiamine(1+) monophosphate(2-)  (intracellular)
   Genes: NMBM04240196_2011

7. ATP:thiamin-phosphate phosphotransferase, EC 2.7.4.16
   ATP + thiamine(1+) monophosphate(2-) <=> ADP + Thiamine diphosphate  (intracellular)
   Genes: NMBM04240196_0393

8. Thiamin diphosphate phosphohydrolase, EC 3.6.1.15
   H2O + Thiamine diphosphate <=> H(+) + thiamine(1+) monophosphate(2-) + phosphate  (intracellular)
   Genes: NMBM04240196_0393

9. 1-Deoxy-D-xylulose-5-phosphate pyruvate-lyase (carboxylating), EC 2.2.1.7
   H(+) + pyruvate + D-glyceraldehyde 3-phosphate <=> CO(2) + 1-deoxy-D-xylulose 5-phosphate(2-)  (intracellular)
   Genes: NMBM04240196_1805